TCA Cycle in an organism or community that the file does not name
Subsystem of MEint2729Balanced (celawson87/reverseEcology), a genome-scale metabolic model of an organism or community that the file does not name. It holds 5 reactions and 3 genes.

reaction | equation | compartment | EC | gene rule | PMID
citrate hydro-lyase | Citrate <=> Isocitrate | cytoplasm | 4.2.1.3 | unknown genes and kb|g.236111.CDS.3 | -
Isocitrate:NADP+ oxidoreductase (decarboxylating) | NADP + Isocitrate <=> H+ + Oxalosuccinate + NADPH | cytoplasm | 1.1.1.42 | kb|g.236111.CDS.9 | -
Oxalosuccinate:NADP+ oxidoreductase (decarboxylating) | H+ + Oxalosuccinate => CO2 + 2-Oxoglutarate | cytoplasm | 1.1.1.42 | kb|g.236111.CDS.9 | -
(S)-Malate hydro-lyase | L-Malate <=> Fumarate + H2O | cytoplasm | 4.2.1.2 | kb|g.236111.CDS.1337 | -
citrate hydro-lyase | Citrate <=> H2O + cis-Aconitate | cytoplasm | 4.2.1.3, 4.2.1.4 | unknown gene and kb|g.236111.CDS.3 | -

Genes: kb|g.236111.CDS.9, kb|g.236111.CDS.3, kb|g.236111.CDS.1337